Beta oxidation of phytanic acid (peroxisomal) in an organism or community that the file does not name
Subsystem of HepG2 (SysBioChalmers/EnzymeConstrained_humanModels), a genome-scale metabolic model of an organism or community that the file does not name. It holds 21 reactions and 20 genes.

1. HMR_3480, EC 6.2.1.24
   AMP + phytanoyl-CoA + PPi ⇌ ATP + CoA + phytanic acid  (cytosol)
   Genes: SLC27A2

2. HMR_3482, EC 6.2.1.24
   AMP + phytanoyl-CoA + PPi ⇌ ATP + CoA + phytanic acid  (peroxisome)
   Genes: SLC27A2

3. HMR_3484, EC 1.14.11.18
   AKG + O2 + phytanoyl-CoA → 2-hydroxyphytanoyl-CoA + CO2 + succinate  (peroxisome)
   Genes: PHYH

4. HMR_3486, EC 4.1.-.-
   2-hydroxyphytanoyl-CoA → 2(S)-pristanal + formyl-CoA  (peroxisome)
   Genes: HACL1 or KRTAP11-1

5. HMR_3488, EC 1.14.11.18
   2(S)-pristanal + H2O + NAD+ → (2R,6S,10S)-pristanate + H+ + NADH  (peroxisome)
   Genes: PHYH

6. HMR_3489, EC 6.2.1.3
   (2R,6S,10S)-pristanate + ATP + CoA ⇌ (2S)-pristanoyl-CoA + AMP + PPi  (peroxisome)
   Genes: ACSL4 or ACSBG1 or ACOT2 or ACSL3 or ACSBG2 or SLC27A2 or ACSL1 or ACSL6 or ACOT4 or ACSL5

7. Alpha-Methylacyl Coenzyme A Racemase, EC 5.1.99.4
   (2R)-pristanoyl-CoA ⇌ (2S)-pristanoyl-CoA  (peroxisome)
   Genes: AMACR

8. HMR_3498, EC 1.3.3.6
   (2S)-pristanoyl-CoA + O2 → H2O2 + trans-2,3-dehydropristanoyl-CoA  (peroxisome)
   Genes: ACOX3 or ACOX1

9. HMR_3501, EC 4.2.1.17
   H2O + trans-2,3-dehydropristanoyl-CoA → 3-hydroxypristanoyl-CoA  (peroxisome)
   Genes: EHHADH

10. HMR_3503, EC 1.1.1.35, 1.1.1.211
   3-hydroxypristanoyl-CoA + NAD+ → 3-ketopristanoyl-CoA + H+ + NADH  (peroxisome)
   Genes: EHHADH or HSD17B4

11. 4, 8, 12-Trimethyltridecanoyl Coenzyme A:Propanoyl Coenzyme A C2-4, 8, 12-Trimethyltridecanoyltransferase, EC 2.3.1.154
   3-ketopristanoyl-CoA + CoA → 4,8,12-trimethyltridecanoyl-CoA + propanoyl-CoA  (peroxisome)
   Genes: ACAA1 or MYO5B

12. HMR_3506, EC 1.3.3.6
   4,8,12-trimethyltridecanoyl-CoA + O2 → (4R,8R,12R)-trimethyl-(2E)-tridecenoyl-CoA + H2O2  (peroxisome)
   Genes: ACOX3 or ACOX1

13. HMR_3508, EC 4.2.1.17
   (4R,8R,12R)-trimethyl-(2E)-tridecenoyl-CoA + H2O → 3(R)-hydroxy-(4R,8R,12R)-trimethyl-tridecanoyl-CoA  (peroxisome)
   Genes: EHHADH

14. HMR_3509, EC 1.1.1.35, 1.1.1.211
   3(R)-hydroxy-(4R,8R,12R)-trimethyl-tridecanoyl-CoA + NAD+ → 3-oxo-(4R,8R,12R)-trimethyl-tridecanoyl-CoA + H+ + NADH  (peroxisome)
   Genes: EHHADH or HSD17B4

15. HMR_3510, EC 2.3.1.16
   3-oxo-(4R,8R,12R)-trimethyl-tridecanoyl-CoA + CoA → (2R,6R,10R)-trimethyl-hendecanoyl-CoA + acetyl-CoA  (peroxisome)
   Genes: ACAA1 or MYO5B

16. HMR_3511, EC 5.1.99.4
   (2R,6R,10R)-trimethyl-hendecanoyl-CoA → (2S,6R,10R)-trimethyl-hendecanoyl-CoA  (peroxisome)
   Genes: AMACR

17. HMR_3512, EC 1.3.3.6
   (2S,6R,10R)-trimethyl-hendecanoyl-CoA + O2 → (2S,6R,10R)-trimethyl-(2E)-hendecenoyl-CoA + H2O2  (peroxisome)
   Genes: ACOX3 or ACOX1

18. HMR_3513, EC 4.2.1.17
   (2S,6R,10R)-trimethyl-(2E)-hendecenoyl-CoA + H2O → 3(R)-hydroxy-(2S,6R,10)-trimethyl-hendecanoyl-CoA  (peroxisome)
   Genes: EHHADH

19. HMR_3514, EC 1.1.1.35, 1.1.1.211
   3(R)-hydroxy-(2S,6R,10)-trimethyl-hendecanoyl-CoA + NAD+ → 3-oxo-(2S,6R,10R)-trimethyl-hendecanoyl-CoA + H+ + NADH  (peroxisome)
   Genes: EHHADH or HSD17B4

20. HMR_3515, EC 2.3.1.154
   3-oxo-(2S,6R,10R)-trimethyl-hendecanoyl-CoA + CoA → 4(R),8-dimethyl-nonanoyl-CoA + propanoyl-CoA  (peroxisome)
   Genes: ACAA1 or MYO5B

21. HMR_3493, EC 6.2.1.-
   (2R)-pristanoyl-CoA + AMP + PPi ⇌ ATP + CoA + pristanic acid  (peroxisome)
   Genes: SLC27A2